1261062.4 (emmamglass/bacterialvaginosis_interactions): Citrate cycle (TCA cycle)
Organism: Gardnerella pickettii JCP8017A
3 reactions and 3 genes.
The model file names no subsystems; reactions are grouped by the subsystem or pathway that their identifiers have in BiGG, VMH, KEGG or MetaCyc, so a group may be only a fragment of its pathway.
Identifiers like gvh:HMPREF9231_0611 are KEGG genes, often of other species, which seem to stand in for this genome's matching genes.

1. Complex_II, EC 1.3.5.1
   Succinate + Q <=> Fumarate + QH2  (cytosol)
   Genes: gvh:HMPREF9231_0611 or gvg:HMPREF0421_20564

2. Fumarate Hydratase, EC 4.2.1.2
   L-Malate <=> H2O + Fumarate  (cytosol)
   Genes: ccv:CCV52592_0433

3. Acetyl-Coa:Oxaloacetate C-Acetyltransferase [(Pro-S)-Carboxymethyl-Forming, Adp-Phosphorylating], EC 2.3.3.8
   ATP + CoA + Citrate <=> ADP + Phosphate + Acetyl-CoA + Oxaloacetate  (cytosol)

Genes: gvh:HMPREF9231_0611, gvg:HMPREF0421_20564, ccv:CCV52592_0433